Vitamin B12 metabolism in Escherichia coli O104 H4 str GOS2
Subsystem of AGORA2 Escherichia coli O104 H4 str GOS2, a genome-scale metabolic model of Escherichia coli O104 H4 str GOS2, version 2.01. It holds 21 reactions and 14 genes.

1. adenosylcobinamide amidohydrolase (ADCOBASr), EC 3.5.1.90
   adenosyl-cobyric acid + 1-Aminopropan-2-ol <=> Adenosyl cobinamide + H2O  (cytosol)
   Genes: WP_001386777.1

2. Adenosyl cobinamide kinase (ADOCBIK), EC 2.7.1.156
   Adenosyl cobinamide + ATP => Adenosyl cobinamide phosphate + ADP + H+  (cytosol)
   Genes: IQC_RS0104615 or (IQC_RS0102750 or WP_000951795.1)

3. Adenosyl cobinamide phosphate guanyltransferase (ACBIPGT), EC 2.7.1.156
   Adenosyl cobinamide phosphate + GTP + H+ => Adenosine-GDP-cobinamide + Diphosphate  (cytosol)
   Genes: 1038927.5.919_35.peg

4. Adenosylcobalamin 5-phosphate synthase (ADOCBLS), EC 3.1.3.73
   Adenosine-GDP-cobinamide + N1-(alpha-D-ribosyl)-5,6-dimethylbenzimidazole => Adenosylcobalamin + GMP + H+  (cytosol)
   Genes: 1038927.5.920_37.peg

5. cob(I)alamin adenosyltransferase (CBLAT), EC 2.5.1.17
   ATP + Cob(I)alamin + H+ <=> Adenosylcobalamin + triphosphate(5-)  (cytosol)

6. Cobinamide adenyltransferase (CBIAT), EC 2.5.1.17
   ATP + Cobinamide + H+ <=> Adenosyl cobinamide + triphosphate(5-)  (cytosol)
   Genes: IQC_RS0114615

7. Adenosyl cobinamide kinase (GTP) (ADOCBIK2), EC 2.7.1.156
   Adenosyl cobinamide + GTP => Adenosyl cobinamide phosphate + GDP + H+  (cytosol)
   Genes: IQC_RS0104615 or (IQC_RS0102750 or WP_000951795.1)

8. adenosylcobinamide-phosphate synthase (ADCPS1), EC 6.3.1.10
   adenosyl-cobyric acid + 1-Aminopropan-2-ol + ATP => Adenosyl cobinamide + ADP + H+ + phosphate  (cytosol)
   Genes: 1038927.5.3854.peg

9. adenosylcobinamide-phosphate synthase (ADCPS2), EC 6.3.1.10
   adenosyl-cobyric acid + D-1-Aminopropan-2-ol O-phosphate + ATP => Adenosyl cobinamide phosphate + ADP + H+ + phosphate  (cytosol)
   Genes: 1038927.5.3854.peg

10. precorrin-4 C11-methyltransferase (CPC4MT), EC 2.1.1.133
   S-Adenosyl-L-methionine + cobalt-precorrin 4 => S-Adenosyl-L-homocysteine + cobalt-precorrin 5 + H+  (cytosol)

11. S adenosyl L methionine precorrin 1 C methyltransferase (P1CM)
   S-Adenosyl-L-methionine + Precorrin 1 <=> S-Adenosyl-L-homocysteine + dihydrosirohydrochlorin  (cytosol)
   Genes: IQC_RS0109695

12. S adenosyl L methionine uroporphyrinogen III C methyltransferase (UPP3MT3)
   S-Adenosyl-L-methionine + Uroporphyrinogen III <=> S-Adenosyl-L-homocysteine + H+ + Precorrin 1  (cytosol)
   Genes: IQC_RS0109695

13. sirohydrochlorin dehydrogenase (NAD) (SHCHD2), EC 1.3.1.76, 2.1.1.107
   dihydrosirohydrochlorin + NAD+ => H+ + NADH + sirohydrochlorin  (cytosol)
   Genes: 1038927.5.1904_1.peg or 1038927.5.1904_1.peg

14. sirohydrochlorin ferrochelatase (SHCHF), EC 2.1.1.107, 1.3.1.76, 4.99.1.4
   Fe2+ + sirohydrochlorin => 3 H+ + Siroheme  (cytosol)
   Genes: IQC_RS0109695

15. precorrin-5 C1-methyltransferase (CPC5MT), EC 2.1.1.-
   S-Adenosyl-L-methionine + cobalt-precorrin 5 + H2O => Acetaldehyde + S-Adenosyl-L-homocysteine + cobalt-precorrin 6 + H+  (cytosol)

16. Oxygen Independent coproporphyrinogen-III oxidase (CPPPGO2), EC 1.3.99.22
   2 S-Adenosyl-L-methionine + Coproporphyrinogen III => 2 CO2 + 2 5-Deoxyadenosine + 2 L-methionine + Protoporphyrinogen IX  (cytosol)
   Genes: IQC_RS0121865

17. protoporphyrinogen oxidase (anaerobic) (PPPGO3), EC 1.3.3.4
   3 Fumarate + Protoporphyrinogen IX => Protoporphyrin + 3 Succinate  (cytosol)
   Genes: IQC_RS0100475

18. cob(II)yrinic acid a,c-diamide reductase (CYRDAR), EC 1.16.8.1
   2 Cob(II)yrinate a,c diamide + NADH => 2 Cob(I)yrinate a,c diamide + H+ + NAD+  (cytosol)

19. cob(I)yrinic acid a,c-diamide adenosyltransferase (CYRDAAT), EC 2.5.1.17
   ATP + Cob(I)yrinate a,c diamide + H+ => Adenosyl cobyrinate diamide + triphosphate(5-)  (cytosol)
   Genes: 1038927.5.2903_29.peg

20. L threonine kinase (LTHRK), EC 2.7.1.177
   ATP + L-threonine => ADP + H+ + L-Threonine O-3-phosphate  (cytosol)

21. alpha-ribazole 5-phosphate phosphatase (RZ5PP), EC 3.1.3.-
   N1-(5-Phospho-alpha-D-ribosyl)-5,6-dimethylbenzimidazole + H2O => phosphate + N1-(alpha-D-ribosyl)-5,6-dimethylbenzimidazole  (cytosol)
   Genes: IQC_RS0113270